# Cardiolipin Biosynthesis CL(i-12:0/a-15:0/i-22:0/a-15:0)[rac] (SMP0416549)

Organism: Mus musculus
Category: Metabolite Pathway / Metabolic

## Description
Cardiolipin (CL) is an important component of the inner mitochondrial membrane where it constitutes about 20% of the total lipid composition. It is essential for the optimal function of numerous enzymes that are involved in mitochondrial energy metabolism (Wikipedia). Cardiolipin biosynthesis occurs mainly in the mitochondria, but there also exists an alternative synthesis route for CDP-diacylglycerol that takes place in the endoplasmic reticulum. This second route may supplement this pathway. All membrane-localized enzymes are coloured dark green in the image. First, dihydroxyacetone phosphate (or glycerone phosphate) from glycolysis is used by the cytosolic enzyme glycerol-3-phosphate dehydrogenase [NAD(+)] to synthesize sn-glycerol 3-phosphate. Second, the mitochondrial outer membrane enzyme glycerol-3-phosphate acyltransferase esterifies an acyl-group to the sn-1 position of sn-glycerol 3-phosphate to form 1-acyl-sn-glycerol 3-phosphate (lysophosphatidic acid or LPA). Third, the enzyme 1-acyl-sn-glycerol-3-phosphate acyltransferase converts LPA into phosphatidic acid (PA or 1,2-diacyl-sn-glycerol 3-phosphate) by esterifying an acyl-group to the sn-2 position of the glycerol backbone. PA is then transferred to the inner mitochondrial membrane to continue cardiolipin synthesis. Fourth, magnesium-dependent phosphatidate cytidylyltransferase catalyzes the conversion of PA into CDP-diacylglycerol. Fifth, CDP-diacylglycerol--glycerol-3-phosphate 3-phosphatidyltransferase synthesizes phosphatidylglycerophosphate (PGP). Sixth, phosphatidylglycerophosphatase and protein-tyrosine phosphatase dephosphorylates PGP to form phosphatidylglycerol (PG). Last, cardiolipin synthase catalyzes the synthesis of cardiolipin by transferring a phosphatidyl group from a second CDP-diacylglycerol to PG. It requires a divalent metal cation cofactor.

## Reactions among these elements
1. Dihydroxyacetone phosphate + NADH => Glycerol 3-phosphate + NAD; enzyme: Glycerol-3-phosphate dehydrogenase [NAD(+)], cytoplasmic (Gpd1)
2. Isododecanoyl-CoA + Glycerol 3-phosphate => Coenzyme A + LysoPA(i-12:0/0:0); enzyme: Glycerol-3-phosphate acyltransferase
3. LysoPA(i-12:0/0:0) + Anteisopentadecanoyl-CoA => PA(i-12:0/a-15:0) + Coenzyme A; enzyme: 1-Acyl-sn-glycerol-3-phosphate acyltransferase epsilon
4. Cytidine triphosphate + PA(i-12:0/a-15:0) => Pyrophosphate + CDP-DG(i-12:0/a-15:0); enzyme: Phosphatidate cytidylyltransferase 2
5. CDP-DG(i-12:0/a-15:0) + Glycerol 3-phosphate => PGP(i-12:0/a-15:0) + Cytidine monophosphate; enzyme: CDP-diacylglycerol--glycerol-3-phosphate 3-phosphatidyltransferase, mitochondrial

## Proteins
Glycerol-3-phosphate dehydrogenase [NAD(+)], cytoplasmic (Gpd1, P13707); Glycerol-3-phosphate dehydrogenase [NAD(+)], cytoplasmic (Gpd1, Q5DTS5); 1-Acyl-sn-glycerol-3-phosphate acyltransferase epsilon (Agpat5, Q9D1E8); 1-acyl-sn-glycerol-3-phosphate acyltransferase epsilon (Agpat5, Q8CGN6); Phosphatidate cytidylyltransferase 2 (Cds2, Q99L43); Phosphatidate cytidylyltransferase 2 (Cds2, Q6NSU1); CDP-diacylglycerol--glycerol-3-phosphate 3-phosphatidyltransferase, mitochondrial (Pgs1, Q8BHF7); CDP-diacylglycerol--glycerol-3-phosphate 3-phosphatidyltransferase, mitochondrial (Pgs1, Q8R4R7); Phosphatidylglycerophosphatase and protein-tyrosine phosphatase 1 (Ptpmt1, Q66GT5); Phosphatidylglycerophosphatase and protein-tyrosine phosphatase 1 (Ptpmt1, Q9D622); Glycerol-3-phosphate acyltransferase; Cardiolipin synthase

## Genes in the diagram
Gpam, Crls1

## Metabolites
Anteisopentadecanoyl-CoA; CDP-DG(i-12:0/a-15:0); CDP-DG(i-22:0/a-15:0); Coenzyme A; Cytidine monophosphate; Cytidine triphosphate; Dihydroxyacetone phosphate; Glycerol 3-phosphate; Hydrogen Ion; Isododecanoyl-CoA; LysoPA(i-12:0/0:0); NAD; NADH; PA(i-12:0/a-15:0); PG(16:0/16:0); PGP(i-12:0/a-15:0); Phosphate; Pyrophosphate; Water

## References
PMID 3027100, PMID 3755721, PMID 3015943, PMID 1721057, PMID 16682971, PMID 16141072